Alternate Carbon, Levulinate Metabolism in an organism or community that the file does not name
Subsystem of SRR9275266.asm1 (Gibbons-Lab/2021_microbiome_course_data), a genome-scale metabolic model of an organism or community that the file does not name. It holds 7 reactions and 2 genes.
The model file names no subsystems; reactions are grouped by the subsystem or pathway that their identifiers have in BiGG, VMH, KEGG or MetaCyc, so a group may be only a fragment of its pathway.

- 4 Oxopentanoate + ATP + CoA → 4 Oxopentanoyl CoA + AMP + Diphosphate in the cytosol. Levulinate CoA ligase, encoded by k79_117_33.
- 4 Oxopentanoyl CoA + H+ + NADH → 4 Hydroxypentanoyl CoA + NAD+ in the cytosol. 4 Oxopentanoyl CoA 4 dehydrogenase (NAD), encoded by k79_49_12.
- 4 Hydroxypentanoyl CoA + ATP → 4 Phosphooxypentanoyl CoA + ADP + H+ in the cytosol. 4 Hydroxypentanoyl CoA kinase, no gene assigned.
- 4 Phosphooxypentanoyl CoA → 3 Pentenoyl CoA + Phosphate in the cytosol. 4 (Phosphooxy pentanoyl CoA mutase, no gene assigned.
- 3 Pentenoyl CoA ⇌ 2 Pentenoyl CoA in the cytosol. 4 (Phosphooxy pentanoyl CoA mutase, no gene assigned.
- 2 Pentenoyl CoA + H2O → 3-Hydroxypentoyl-CoA in the cytosol. 4 (Phosphooxy pentanoyl CoA mutase, no gene assigned.
- 4 Oxopentanoyl CoA + H+ + NADPH → 4 Hydroxypentanoyl CoA + NADP+ in the cytosol. 4 Oxopentanoyl CoA 4 dehydrogenase (NADP), encoded by k79_49_12.

Genes: k79_49_12, k79_117_33